Arginine biosynthesis - Stutzerimonas stutzeri DSM 4166
KEGG pathway psr00220
Organism: Stutzerimonas stutzeri DSM 4166 (Prokaryotes > Bacteria > other Gammaproteobacteria > Stutzerimonas)
Derived from the reference map by orthology, which does not show that the pathway is active here.
Class: Metabolism > Amino acid metabolism

Arginine biosynthesis, ornithine => arginine (module M00844, complete in this genome):
Step 1: Carbamoyl phosphate + L-Ornithine => L-Citrulline. Carbamoyl phosphate + L-Ornithine <=> Orthophosphate + L-Citrulline (R01398, EC 2.1.3.3). Catalysed by ornithine carbamoyltransferase: argF (PSTAA_3165), arcB-2 (PSTAA_4129).
Step 2: L-Citrulline + L-Aspartate => N-(L-Arginino)succinate. ATP + L-Citrulline + L-Aspartate <=> AMP + Diphosphate + N-(L-Arginino)succinate (R01954, EC 6.3.4.5). Catalysed by argininosuccinate synthase: argG (PSTAA_1165).
Step 3: N-(L-Arginino)succinate => L-Arginine + Fumarate. N-(L-Arginino)succinate <=> Fumarate + L-Arginine (R01086, EC 4.3.2.1). Catalysed by argininosuccinate lyase: argH (PSTAA_0575).

Arginine biosynthesis, glutamate => acetylcitrulline => arginine (module M00845, partly present):
Step 1: L-Glutamate => N-Acetyl-L-glutamate. Acetyl-CoA + L-Glutamate <=> CoA + N-Acetyl-L-glutamate (R00259, EC 2.3.1.1). Catalysed by glutamate N-acetyltransferase / amino-acid N-acetyltransferase: argJ (PSTAA_3331); amino-acid N-acetyltransferase: argA (PSTAA_0325).
Step 2: N-Acetyl-L-glutamate => N-Acetyl-L-glutamate 5-phosphate. ATP + N-Acetyl-L-glutamate <=> ADP + N-Acetyl-L-glutamate 5-phosphate (R02649, EC 2.7.2.8). Catalysed by acetylglutamate kinase: argB (PSTAA_0522).
Step 3: N-Acetyl-L-glutamate 5-phosphate => N-Acetyl-L-glutamate 5-semialdehyde. N-Acetyl-L-glutamate 5-semialdehyde + Orthophosphate + NADP+ <=> N-Acetyl-L-glutamate 5-phosphate + NADPH + H+ (R03443, EC 1.2.1.38). Catalysed by N-acetyl-gamma-glutamyl-phosphate reductase: argC (PSTAA_0694).
Step 4: N-Acetyl-L-glutamate 5-semialdehyde => N-Acetylornithine. Reaction R02283. No gene is listed for this step.
Step 5: N-Acetylornithine + Carbamoyl phosphate => N-Acetyl-L-citrulline. Reaction R07245. No gene is listed for this step.
Step 6: N-Acetyl-L-citrulline => L-Citrulline. N-Acetyl-L-citrulline + H2O <=> Acetate + L-Citrulline (R09107, EC 3.5.1.16). Catalysed by acetylornithine deacetylase: argE (PSTAA_0324).
Step 7: L-Citrulline + L-Aspartate => N-(L-Arginino)succinate. Reaction R01954 (argG), as in step 2 of module M00844.
Step 8: N-(L-Arginino)succinate => L-Arginine + Fumarate. Reaction R01086 (argH), as in step 3 of module M00844.

Ornithine biosynthesis, glutamate => ornithine (module M00028, partly present):
Step 1: L-Glutamate => N-Acetyl-L-glutamate. Reaction R00259 (argJ, argA), as in step 1 of module M00845.
Step 2: N-Acetyl-L-glutamate => N-Acetyl-L-glutamate 5-phosphate. Reaction R02649 (argB), as in step 2 of module M00845.
Step 3: N-Acetyl-L-glutamate 5-phosphate => N-Acetyl-L-glutamate 5-semialdehyde. Reaction R03443 (argC), as in step 3 of module M00845.
Step 4: N-Acetyl-L-glutamate 5-semialdehyde => N-Acetylornithine. Reaction R02283. No gene is listed for this step.
Step 5: N-Acetylornithine => L-Ornithine. N-Acetylornithine + H2O <=> Acetate + L-Ornithine (R00669, EC 3.5.1.16). Catalysed by acetylornithine deacetylase: argE. Alternatively: N-Acetylornithine + L-Glutamate <=> L-Ornithine + N-Acetyl-L-glutamate (R02282, EC 2.3.1.35). Catalysed by glutamate N-acetyltransferase / amino-acid N-acetyltransferase: argJ.

Ornithine-ammonia cycle (module M00978, partly present):
Step 1: Ammonia => L-Glutamine. ATP + L-Glutamate + Ammonia <=> ADP + Orthophosphate + L-Glutamine (R00253, EC 6.3.1.2). Catalysed by glutamine synthetase: glnA (PSTAA_0406), PSTAA_2022, PSTAA_0065, PSTAA_0067.
Step 2: L-Glutamine => Carbamoyl phosphate. 2 ATP + L-Glutamine + HCO3- + H2O <=> 2 ADP + Orthophosphate + L-Glutamate + Carbamoyl phosphate (R00575, EC 6.3.5.5). Catalysed by carbamoyl-phosphate synthase large subunit: carB (PSTAA_3486); carbamoyl-phosphate synthase small subunit: carA (PSTAA_3487).
Step 3: Carbamoyl phosphate => L-Citrulline. Reaction R01398 (argF, arcB-2), as in step 1 of module M00844.
Step 4: L-Citrulline => N-(L-Arginino)succinate. Reaction R01954 (argG), as in step 2 of module M00844.
Step 5: N-(L-Arginino)succinate => L-Arginine. Reaction R01086 (argH), as in step 3 of module M00844.
Step 6: L-Arginine => CO2 + Ammonia. Reaction R13308. No gene is listed for this step.

Further reactions:
* L-Glutamate <=> Ammonia. L-Glutamate + NAD+ + H2O <=> 2-Oxoglutarate + Ammonia + NADH + H+ (R00243, EC 1.4.1.2). Catalysed by glutamate dehydrogenase: PSTAA_2502.
* Ammonia <=> Carbamoyl phosphate. ATP + Ammonia + HCO3- <=> ADP + Carbamoyl phosphate + H2O (R00150, EC 2.7.2.2). Catalysed by carbamate kinase: arcC-2 (PSTAA_4130).
* L-Glutamate <=> Ammonia. L-Glutamate + NADP+ + H2O <=> 2-Oxoglutarate + Ammonia + NADPH + H+ (R00248, EC 1.4.1.4). Catalysed by glutamate dehydrogenase (NADP+): gdhA (PSTAA_0879).
* L-Arginine <=> L-Citrulline. L-Arginine + H2O <=> L-Citrulline + Ammonia (R00552, EC 3.5.3.6). Catalysed by arginine deiminase: arcA-2 (PSTAA_4128).
* L-Glutamine => Ammonia. L-Glutamine + H2O <=> L-Glutamate + Ammonia (R00256, EC 3.5.1.2, 6.3.5.5). Catalysed by glutaminase: PSTAA_0252; carbamoyl-phosphate synthase large subunit: carB; carbamoyl-phosphate synthase small subunit: carA.
* Urea <=> Urea-1-carboxylate. ATP + Urea + HCO3- <=> ADP + Orthophosphate + Urea-1-carboxylate (R00774, EC 6.3.4.6). Catalysed by urea/guanidine carboxylase: PSTAA_2036.
* Urea-1-carboxylate => CO2. Urea-1-carboxylate + H2O <=> 2 CO2 + 2 Ammonia (R00005, EC 3.5.1.54). Catalysed by allophanate hydrolase: PSTAA_2035.
* Urea => Ammonia + HCO3-. Urea + 2 H2O <=> HCO3- + 2 Ammonia (R13420, EC 3.5.1.5). Catalysed by urease subunit alpha: ureC (PSTAA_3819); urease subunit beta: ureB (PSTAA_3818); urease subunit gamma: ureA (PSTAA_3816).
* 2-Oxoglutarate => L-Glutamate. L-Alanine + 2-Oxoglutarate <=> Pyruvate + L-Glutamate (R00258, EC 2.6.1.2). Catalysed by alanine-synthesizing transaminase: alaT (PSTAA_2646).
* 2-Oxoglutarate => L-Glutamate. L-Aspartate + 2-Oxoglutarate <=> Oxaloacetate + L-Glutamate (R00355, EC 2.6.1.1). Catalysed by aspartate aminotransferase: phhC (PSTAA_3661).

Modules complete in this genome:
* Arginine biosynthesis, ornithine => arginine (M00844)
